One subsystem of 1163743.3 (emmamglass/PATHGENN), a genome-scale metabolic model of Helicobacter pylori HUP-B14: 4 reactions and 4 genes.
The model file names no subsystems; reactions are grouped by the subsystem or pathway that their identifiers have in BiGG, VMH, KEGG or MetaCyc, so a group may be only a fragment of its pathway.
Gene identifiers with a prefix, such as hcn:HPB14_05380, appear to be sequence matches in KEGG and can belong to other species.

1. 10-Formyltetrahydrofolate:L-methionyl-tRNA N-formyltransferase, EC 2.1.2.9
   L-Methionyl-tRNA + 10-Formyltetrahydrofolate ⇌ N-Formylmethionyl-tRNA + H+ + Tetrahydrofolate  (cytosol)
   Genes: hcn:HPB14_05380 or exm:U719_10860

2. 5-Formyltetrahydrofolate Cyclo-Ligase, EC 6.3.3.2
   5-Formyltetrahydrofolate + ATP → 5-10-Methenyltetrahydrofolate + ADP + Phosphate  (cytosol)
   Genes: hcn:HPB14_02850

3. Methenyltetrahydrofolate Cyclohydrolase, EC 3.5.4.9
   H+ + 10-Formyltetrahydrofolate ⇌ H2O + 5-10-Methenyltetrahydrofolate  (cytosol)
   Genes: hcn:HPB14_03805

4. Methylenetetrahydrofolate Dehydrogenase (Nadp+), EC 1.5.1.5
   NADPH + 5-10-Methenyltetrahydrofolate ⇌ NADP + 5-10-Methylenetetrahydrofolate  (cytosol)
   Genes: hcn:HPB14_03805

Genes: hcn:HPB14_05380, exm:U719_10860, hcn:HPB14_02850, hcn:HPB14_03805

Subsystem: One carbon pool by folate